Fatty acid degradation in Shewanella piezotolerans (strain WP3 / JCM 13877)
Subsystem of Path2Models BMID000000140839, a genome-scale metabolic model of Shewanella piezotolerans (strain WP3 / JCM 13877). It holds 33 reactions and 25 genes.
The model assigns no subsystems; reactions are grouped by the KEGG pathway of their KEGG reaction, so a group may be only a fragment of its pathway. Arrows are two-way because the pipeline did not curate directions.

reaction | equation | compartment | EC | gene rule | PMID
MNXR54966_i: Palmitoyl-CoA:oxygen 2-oxidoreductase | H(+) + palmitoyl-CoA + FAD <-> H(+) + FADH2 + (E)-hexadec-2-enoyl-CoA | intracellular | 1.3.3.6, 1.3.8.7, 1.3.8.8, 1.3.8.9, 1.3.99.-, 1.3.99.13, 1.3.99.3 | swp_2312 | -
MNXR1871_i: (S)-3-Hydroxyhexadecanoyl-CoA hydro-lyase | H2O + (E)-hexadec-2-enoyl-CoA <-> (S)-3-hydroxypalmitoyl-CoA | intracellular | 4.2.1.17, 4.2.1.74 | swp_0035 or swp_3139 | -
MNXR2906_i: (S)-3-Hydroxyhexadecanoyl-CoA:NAD+ oxidoreductase | H(+) + NADH(2-) + 3-oxopalmitoyl-CoA(4-) <-> NAD(+) + (S)-3-hydroxypalmitoyl-CoA | intracellular | 1.1.1.211, 1.1.1.35 | swp_0035 or swp_3139 | -
MNXR2899_i: (S)-3-Hydroxybutanoyl-CoA:NAD+ oxidoreductase | H(+) + NADH(2-) + acetoacetyl-CoA(4-) <-> (S)-3-hydroxybutanoyl-CoA(4-) + NAD(+) | intracellular | 1.1.1.157, 1.1.1.211, 1.1.1.35 | swp_0035 or swp_3139 | -
MNXR1863_i: (S)-3-Hydroxybutanoyl-CoA hydro-lyase | H2O + crotonoyl-CoA(4-) <-> (S)-3-hydroxybutanoyl-CoA(4-) | intracellular | 4.2.1.-, 4.2.1.116, 4.2.1.17, 4.2.1.55 | swp_0035 or swp_3139 or MetaCyc_GH6V_547_MONOMER | -
MNXR6494_i: (S)-3-Hydroxybutanoyl-CoA 3-epimerase | (R)-3-hydroxybutanoyl-CoA(4-) <-> (S)-3-hydroxybutanoyl-CoA(4-) | intracellular | 5.1.2.3 | swp_0035 or swp_3139 | -
MNXR2901_i: (S)-hydroxyhexanoyl-CoA:NAD+ oxidoreductase | H(+) + NADH(2-) + 3-oxohexanoyl-CoA <-> (S)-3-hydroxyhexanoyl-CoA + NAD(+) | intracellular | 1.1.1.211, 1.1.1.35 | swp_0035 or swp_3139 | -
MNXR1866_i: (S)-Hydroxyhexanoyl-CoA hydro-lyase | H2O + trans-hex-2-enoyl-CoA <-> (S)-3-hydroxyhexanoyl-CoA | intracellular | 4.2.1.-, 4.2.1.17, 4.2.1.74 | swp_0035 or swp_3139 | -
MNXR2902_i: (S)-hydroxyoctanoyl-CoA:NAD+ oxidoreductase | H(+) + NADH(2-) + 3-oxooctanoyl-CoA <-> (S)-3-hydroxyoctanoyl-CoA + NAD(+) | intracellular | 1.1.1.211, 1.1.1.35 | swp_0035 or swp_3139 | -
MNXR1867_i: (S)-Hydroxyoctanoyl-CoA hydro-lyase | H2O + trans-oct-2-enoyl-CoA <-> (S)-3-hydroxyoctanoyl-CoA | intracellular | 4.2.1.17, 4.2.1.74 | swp_0035 or swp_3139 | -
MNXR2903_i: (S)-hydroxydecanoyl-CoA:NAD+ oxidoreductase | H(+) + NADH(2-) + 3-oxodecanoyl-CoA <-> (S)-3-hydroxydecanoyl-CoA + NAD(+) | intracellular | 1.1.1.211, 1.1.1.35 | swp_0035 or swp_3139 | -
MNXR1868_i: (S)-Hydroxydecanoyl-CoA hydro-lyase | H2O + trans-dec-2-enoyl-CoA <-> (S)-3-hydroxydecanoyl-CoA | intracellular | 4.2.1.17, 4.2.1.74 | swp_0035 or swp_3139 or MetaCyc_GH6V_547_MONOMER | -
MNXR2904_i: (S)-3-hydroxydodecanoyl-CoA:NAD+ oxidoreductase | H(+) + NADH(2-) + 3-oxolauroyl-CoA <-> (S)-3-hydroxylauroyl-CoA + NAD(+) | intracellular | 1.1.1.211, 1.1.1.35 | swp_0035 or swp_3139 | -
MNXR1869_i: (S)-3-Hydroxydodecanoyl-CoA hydro-lyase | H2O + trans-dodec-2-enoyl-CoA(4-) <-> (S)-3-hydroxylauroyl-CoA | intracellular | 4.2.1.17, 4.2.1.74 | swp_0035 or swp_3139 | -
MNXR5765_i: primary_alcohol:NAD+ oxidoreductase | H(+) + NADH(2-) + aldehyde <-> NAD(+) + a primary alcohol | intracellular | 1.1.1.1, 1.1.1.71 | swp_1311 or swp_2093 or swp_2623 or MetaCyc_GH6V_219_MONOMER or MetaCyc_GH6V_413_MONOMER or MetaCyc_GH6V_1261_MONOMER or MetaCyc_GH6V_2042_MONOMER or MetaCyc_GH6V_2570_MONOMER | -
MNXR2905_i: (S)-3-Hydroxytetradecanoyl-CoA:NAD+ oxidoreductase | H(+) + NADH(2-) + 3-oxotetradecanoyl-CoA <-> (S)-3-hydroxytetradecanoyl-CoA + NAD(+) | intracellular | 1.1.1.211, 1.1.1.35 | swp_0035 or swp_3139 | -
MNXR1870_i: (S)-3-Hydroxytetradecanoyl-CoA hydro-lyase | H2O + trans-tetradec-2-enoyl-CoA <-> (S)-3-hydroxytetradecanoyl-CoA | intracellular | 4.2.1.17, 4.2.1.74 | swp_0035 or swp_3139 | -
MNXR5569_i: Aldehyde:NAD+ oxidoreductase | H2O + aldehyde + NAD(+) <-> 2 H(+) + NADH(2-) + fatty acid anion | intracellular | 1.2.1.3, 1.2.1.5 | swp_0216 or MetaCyc_GH6V_414_MONOMER or MetaCyc_GH6V_2385_MONOMER or MetaCyc_GH6V_1015_MONOMER or MetaCyc_GH6V_1922_MONOMER or MetaCyc_GH6V_4057_MONOMER | -
MNXR54963_i: Decanoyl-CoA:(acceptor) 2,3-oxidoreductase | H(+) + FADH2 + trans-dec-2-enoyl-CoA <-> H(+) + decanoyl-CoA + FAD | intracellular | 1.3.3.6, 1.3.8.7, 1.3.8.8, 1.3.99.-, 1.3.99.13, 1.3.99.3 | swp_2312 | -
MNXR346_i: Decanoyl-CoA:acetyl-CoA C-acyltransferase | CoA + 3-oxolauroyl-CoA <-> acetyl-CoA(4-) + decanoyl-CoA | intracellular | 2.3.1.155, 2.3.1.16, 2.3.1.9 | swp_0034 or swp_3140 | -
MNXR343_i: butanoyl-CoA:acetyl-CoA C-butanoyltransferase | CoA + 3-oxohexanoyl-CoA <-> acetyl-CoA(4-) + butanoyl-CoA | intracellular | 2.3.1.155, 2.3.1.16, 2.3.1.9 | swp_3387 or swp_0034 or swp_3140 | -
MNXR344_i: Hexanoyl-CoA:acetyl-CoA C-acyltransferase | CoA + 3-oxooctanoyl-CoA <-> acetyl-CoA(4-) + hexanoyl-CoA | intracellular | 2.3.1.155, 2.3.1.16, 2.3.1.9 | swp_0034 or swp_3140 | -
MNXR345_i: Octanoyl-CoA:acetyl-CoA C-acyltransferase | CoA + 3-oxodecanoyl-CoA <-> acetyl-CoA(4-) + octanoyl-CoA(4-) | intracellular | 2.3.1.155, 2.3.1.16, 2.3.1.9 | swp_0034 or swp_3140 | -
MNXR347_i: Lauroyl-CoA:acetyl-CoA C-acyltransferase | CoA + 3-oxotetradecanoyl-CoA <-> acetyl-CoA(4-) + lauroyl-CoA(4-) | intracellular | 2.3.1.155, 2.3.1.16, 2.3.1.9 | swp_0034 or swp_3140 | -
MNXR348_i: myristoyl-CoA:acetylCoA C-myristoyltransferase | CoA + 3-oxopalmitoyl-CoA(4-) <-> acetyl-CoA(4-) + myristoyl-CoA(4-) | intracellular | 2.3.1.155, 2.3.1.16, 2.3.1.9 | swp_0034 or swp_3140 | -
MNXR341_i: Acetyl-CoA:acetyl-CoA C-acetyltransferase | CoA + acetoacetyl-CoA(4-) <-> 2 acetyl-CoA(4-) | intracellular | 2.3.1.16, 2.3.1.9 | swp_3387 | -
MNXR54965_i: Tetradecanoyl-CoA:(acceptor) 2,3-oxidoreductase | H(+) + myristoyl-CoA(4-) + FAD <-> H(+) + FADH2 + trans-tetradec-2-enoyl-CoA | intracellular | 1.3.3.6, 1.3.8.7, 1.3.8.8, 1.3.8.9, 1.3.99.-, 1.3.99.13, 1.3.99.3 | swp_2312 | -
MNXR54964_i: Lauroyl-CoA:(acceptor) 2,3-oxidoreductase | H(+) + lauroyl-CoA(4-) + FAD <-> H(+) + FADH2 + trans-dodec-2-enoyl-CoA(4-) | intracellular | 1.3.3.6, 1.3.8.7, 1.3.8.8, 1.3.99.-, 1.3.99.13, 1.3.99.3 | swp_2312 | -
MNXR54962_i: Octanoyl-CoA:oxygen 2-oxidoreductase | H(+) + octanoyl-CoA(4-) + FAD <-> H(+) + FADH2 + trans-oct-2-enoyl-CoA | intracellular | 1.3.3.6, 1.3.8.7, 1.3.8.8, 1.3.99.-, 1.3.99.13, 1.3.99.3 | swp_2312 | -
MNXR54961_i: Hexanoyl-CoA:(acceptor) 2,3-oxidoreductase | H(+) + FADH2 + trans-hex-2-enoyl-CoA <-> H(+) + hexanoyl-CoA + FAD | intracellular | 1.3.3.6, 1.3.8.1, 1.3.8.7, 1.3.8.8, 1.3.99.-, 1.3.99.13, 1.3.99.2, 1.3.99.3 | swp_2312 | -
MNXR54960_i: Butanoyl-CoA:oxygen 2-oxidoreductase | H(+) + crotonoyl-CoA(4-) + FADH2 <-> H(+) + butanoyl-CoA + FAD | intracellular | 1.3.3.6, 1.3.8.1, 1.3.8.7, 1.3.99.-, 1.3.99.2, 1.3.99.3 | swp_2312 | -
MNXR41664_i: cis,cis-3,6-Dodecadienoyl-CoA delta3-cis-delta2-trans-isomerase | trans,cis-Lauro-2,6-dienoyl-CoA <-> cis,cis-3,6-Dodecadienoyl-CoA | intracellular | 5.3.3.8 | swp_0035 or swp_3139 | -
MNXR2003_i: Palmitate:CoA ligase (AMP-forming) | diphosphate(3-) + AMP + palmitoyl-CoA <-> palmitate + CoA + ATP | intracellular | 6.2.1.12, 6.2.1.3 | swp_0114 or swp_2289 or swp_3490 or swp_3965 | -